AGORA2 Escherichia coli 2851500: Fluorobenzoate degradation
Organism: Escherichia coli 2851500
3 reactions and 1 gene.

reaction | equation | compartment | EC | gene rule | PMID
3FCHDCOR: 3-fluorocyclohexadiene-cis,cis-1,2-diol-1-carboxylate:NAD+oxidoreductase (decarboxylating) | 3-Fluorocyclohexadiene-cis,cis-1,2-diol-1-carboxylate + Nicotinamide adenine dinucleotide → 3-Fluorocatechol + Carbon dioxide + Nicotinamide adenine dinucleotide - reduced | cytosol | - | WP_001713205.1 | -
4FCHDCOR: 4-fluorocyclohexadiene-cis,cis-1,2-diol-1-carboxylate:NAD+oxidoreductase (decarboxylating) | 4-Fluorocyclohexadiene-cis,cis-1,2-diol-1-carboxylate + Nicotinamide adenine dinucleotide ⇌ 4-Fluorocatechol + Carbon dioxide + Nicotinamide adenine dinucleotide - reduced | cytosol | - | WP_001713205.1 | -
5FCHDCOR: 5-Fluorocyclohexadiene-cis,cis-1,2-diol-1-carboxylate:NAD+oxidoreductase (decarboxylating) | 5-Fluorocyclohexadiene-cis,cis-1,2-diol-1-carboxylate + Nicotinamide adenine dinucleotide ⇌ 4-Fluorocatechol + Carbon dioxide + Nicotinamide adenine dinucleotide - reduced | cytosol | - | WP_001713205.1 | -